Alanine and aspartate metabolism in Enterococcus faecalis UAA1180
Subsystem of AGORA2 Enterococcus faecalis UAA1180, a genome-scale metabolic model of Enterococcus faecalis UAA1180, version 2.01. It holds 6 reactions and 7 genes.

- L-alanine + glyoxylate => Glycine + Pyruvate in the cytosol. Alanine glyoxylate aminotransferase (irreversible) (EC 2.6.1.44), encoded by UA1_RS14885 and UA1_RS14885.
- L-alanine <=> D-alanine in the cytosol. Alanine Racemase (EC 5.1.1.1), encoded by 1158552.3.590.peg.
- 2 D-alanine + ATP => ADP + D-Alanyl-D-alanine + H+ + phosphate in the cytosol. D-alanine--D-alanine ligase (EC 6.3.2.4), no gene assigned.
- N(omega)-(L-Arginino)succinate <=> L-arginine + Fumarate in the cytosol. Argininosuccinate Lyase (EC 4.3.2.1), encoded by 1158552.3.1803_25.peg.
- L-asparagine + H2O => L-aspartate + Ammonium in the cytosol. L-Asparagine Amidohydrolase / Cyanoamino Acid Metabolism / Nitrogen Metabolism Ec:3.5.1.1 Ec:3.5.1.38, encoded by 1158552.3.956_15.peg.
- 2-Oxoglutarate + L-aspartate <=> L-glutamate + Oxaloacetate in the cytosol. Aspartate Transaminase (EC 2.6.1.1), encoded by 1158552.3.1813.peg or 1158552.3.2798.peg or 1158552.3.631.peg.

Genes: UA1_RS14885, 1158552.3.590.peg, 1158552.3.1803_25.peg, 1158552.3.1813.peg, 1158552.3.2798.peg, 1158552.3.631.peg, 1158552.3.956_15.peg